Pathway: Nitrogen cycle - Thalassomonas viridans
KEGG pathway tvd01310
Organism: Thalassomonas viridans (Prokaryotes > Bacteria > other Gammaproteobacteria > Thalassomonas)
Projected from a reference pathway through KEGG orthologs, so not all of it need apply to this organism.
Class: Pathway map

This map is essentially the same as map00910 Nitrogen metabolism, but an emphasis here is how chemical compounds are transformed as a biogeochemical cycle and how different microorganisms are involved in specific transformation processes represented by KEGG module M numbers. They include: nitrogen fixation of converting atmospheric nitrogen to ammonia by diazotrophs, such as Rhizobium and Klebsiella, nitrification or oxidation of ammonia to nitrite and nitrate by denitrifying bacteria, such as Nitrosospira, denitrification or reduction of nitrate ultimately to molecular nitrogen by denitrifying bacteria, such as Pseudomonas, dissimilatory nitrate reduction from nitrate to ammonia by many bacteria including Enterobacteria, and annamox or anaerobic ammonium oxidation for conversion of nitrite and ammonium ion directly to molecular nitrogen by certain Planctomycetota. In the nitrogen cycle, eukaryotes are involved only in the energy-consuming assimilatory nitrate reduction. More details of organism groups responsible for each transformation step can be viewed from Taxonomy mapping.

Denitrification, nitrate => nitrogen (module M00529, complete in this genome):
Step 1: Nitrate => Nitrite. Nitrite + Acceptor + H2O <=> Nitrate + Reduced acceptor (R00798, EC 1.7.99.-). Catalysed by assimilatory nitrate reductase catalytic subunit: SG34_002105; nitrate reductase (cytochrome): napA (SG34_005270); nitrate reductase (cytochrome), electron transfer subunit: SG34_005265.
* Alternative to step 1: Nitrate => Nitrite. 2 Ferrocytochrome + Nitrate <=> 2 Ferricytochrome + Nitrite + H2O (R03071, EC 1.9.6.1). Catalysed by nitrate reductase (cytochrome): napA.
Step 2: Nitrite => Nitric oxide. Nitric oxide + H2O + Ferricytochrome c <=> Nitrite + Ferrocytochrome c + H+ (R00783, EC 1.7.2.1). Catalysed by nitrite reductase (NO-forming): SG34_005905, nirK (SG34_013925); nitrite reductase (NO-forming) / hydroxylamine reductase: SG34_013515. Alternatively: Nitric oxide + H2O + Oxidized azurin <=> Nitrite + Reduced azurin + H+ (R00785, EC 1.7.2.1). Catalysed by nitrite reductase (NO-forming): SG34_005905, nirK; nitrite reductase (NO-forming) / hydroxylamine reductase: SG34_013515.
Step 3: Nitric oxide => Nitrous oxide. 2 Nitric oxide + 2 Ferrocytochrome c + 2 H+ <=> Nitrous oxide + 2 Ferricytochrome c + H2O (R00294, EC 1.7.2.5). Catalysed by nitric oxide reductase subunit C: SG34_013945; nitric oxide reductase subunit B: SG34_013950, SG34_020065.
Step 4: Nitrous oxide => Nitrogen. Nitrogen + 2 Ferricytochrome c + H2O <=> Nitrous oxide + 2 Ferrocytochrome c + 2 H+ (R02804, EC 1.7.2.4). Catalysed by nitrous-oxide reductase: SG34_026470.

Further reactions:
* Nitrite => Ammonia. Ammonia + 3 NAD+ + 2 H2O <=> Nitrite + 3 NADH + 3 H+ (R00787, EC 1.7.1.15). Catalysed by nitrite reductase (NADH) large subunit: nirB (SG34_002115); nitrite reductase (NADH) small subunit: nirD (SG34_002110).

Modules complete in this genome:
* Denitrification, nitrate => nitrogen (M00529)
* Dissimilatory nitrate reduction, nitrate => ammonia (M00530)
